One subsystem of filtered-Reactions.tbl (DriesClose/Validation-PaRMMoSaHN), a genome-scale metabolic model of an organism or community that the file does not name: 17 reactions and 5 genes.

- NAD + Ethanol <=> H+ + NADH + Acetaldehyde in the cytosol. Ethanol:NAD+ oxidoreductase (EC 1.1.1.1), encoded by EABAIN_11850.
- NAD + Glycerol <=> H+ + NADH + D-Glyceraldehyde in the cytosol. Glycerol:NAD+ oxidoreductase (EC 1.1.1.1), encoded by EABAIN_01540 or EABAIN_01890 or EABAIN_06590 or EABAIN_10490 or EABAIN_11850.
- NAD + Retinol <=> H+ + NADH + Retinal in the cytosol. Retinol:NAD+ oxidoreductase (EC 1.1.1.1), encoded by EABAIN_11850.
- H+ + NADH + Propanal <=> NAD + Optal in the cytosol. Propane-1,3-diol:NAD+ 1-oxidoreductase (EC 1.1.1.1), encoded by EABAIN_11850.
- NAD + 2-phenylethanol <=> H+ + NADH + alpha-Tolualdehyde in the cytosol. Phenylethylalcohol:NAD+ oxidoreductase (EC 1.1.1.1), encoded by EABAIN_11850.
- NAD + Tyrosol <=> H+ + NADH + 4-Hydroxyphenylacetaldehyde in the cytosol. 4-Hydroxyphenylethanol:NAD+ oxidoreductase (EC 1.1.1.1), encoded by EABAIN_11850.
- NAD + 5beta-Cholestane-3alpha,7alpha,26-triol <=> H+ + NADH + 3alpha,7alpha-Dihydroxy-5beta-cholestan-26-al in the cytosol. rxn03282 (EC 1.1.1.1), encoded by EABAIN_11850.
- NAD + 3,4-Dihydroxyphenylethyleneglycol <=> H+ + NADH + 3,4-Dihydroxymandelaldehyde in the cytosol. 3,4-Dihydroxyphenylethyleneglycol:NAD+ oxidoreductase (EC 1.1.1.1), encoded by EABAIN_11850.
- NAD + Isoamyl alcohol <=> H+ + NADH + 3-Methylbutanal in the cytosol. 3-Methylbutanol:NAD(P) oxidoreductase (EC 1.1.1.1), encoded by EABAIN_11850.
- NAD + 1-Naphthalenemethanol <=> H+ + NADH + 1-Naphthaldehyde in the cytosol. 1-hydroxymethylnaphthalene:NAD+ oxidoreductase (EC 1.1.1.1), encoded by EABAIN_11850.
- NAD + (2-Naphthyl)methanol <=> H+ + NADH + 2-Naphthaldehyde in the cytosol. (2-naphthyl)methanol:NAD+ oxidoreductase (EC 1.1.1.1), encoded by EABAIN_11850.
- H+ + NADH + Chloral hydrate => H2O + NAD + Trichloroethanol in the cytosol. Trichloroethanol:NAD+ oxidoreductase (EC 1.1.1.1), encoded by EABAIN_11850.
- H+ + NADH + Aldophosphamide <=> NAD + Alcophosphamide in the cytosol. alcophosphamide:NAD+ oxidoreductase (EC 1.1.1.1), encoded by EABAIN_11850.
- NAD + 2-Phenyl-1,3-propanediol monocarbamate <=> H+ + NADH + 3-Carbamoyl-2-phenylpropionaldehyde in the cytosol. 2-phenyl-1,3-propanediol monocarbamate:NAD+ oxidoreductase (EC 1.1.1.1), encoded by EABAIN_11850.
- NAD + 4-Hydroxy-5-phenyltetrahydro-1,3-oxazin-2-one <=> H+ + NADH + 5-Phenyl-1,3-oxazinane-2,4-dione in the cytosol. 4-hydroxy-5-phenyltetrahydro-1,3-oxazin-2-one:NAD+ oxidoreductase (EC 1.1.1.1), encoded by EABAIN_11850.
- NAD + trans-3-Chloro-2-propene-1-ol <=> H+ + NADH + 3-Chloroallyl aldehyde in the cytosol. trans-3-Chloro-2-propene-1-ol:NAD+ oxidoreductase (EC 1.1.1.1), encoded by EABAIN_11850.
- NAD + cis-3-Chloro-2-propene-1-ol <=> H+ + NADH + cis-3-Chloroallyl aldehyde in the cytosol. cis-3-Chloro-2-propene-1-ol:NAD+ oxidoreductase (EC 1.1.1.1), encoded by EABAIN_11850.

Subsystem: phenylethanol biosynthesis